EMBL GEMs Enterococcus phoeniculicola ATCC BAA 412: Oxidative Phosphorylation
Organism: Enterococcus phoeniculicola ATCC BAA 412
15 reactions and 13 genes.
The model file names no subsystems; reactions are grouped by the subsystem or pathway that their identifiers have in BiGG, VMH, KEGG or MetaCyc, so a group may be only a fragment of its pathway.

- ATP [cytosol] + H2O [cytosol] + Calcium [extracellular space] => ADP [cytosol] + Calcium [cytosol] + H+ [cytosol] + Phosphate [cytosol]. Calcium transport via ABC system (EC 3.6.3.8), encoded by WP_010769488.1.
- 2.5 H+ [cytosol] + 0.5 O2 [cytosol] + Ubiquinol-8 [cytosol] => H2O [cytosol] + Ubiquinone-8 [cytosol] + 2.5 H+ [extracellular space]. Cytochrome oxidase bo3 (ubiquinol-8: 2.5 protons), no gene assigned.
- Glycerol 3-phosphate + Ubiquinone-8 => Dihydroxyacetone phosphate + Ubiquinol-8 in the cytosol. Glycerol-3-phosphate dehydrogenase (ubiquinone-8), encoded by WP_010768192.1.
- Glycerol 3-phosphate + Menaquinone 8 => Dihydroxyacetone phosphate + Menaquinol 8 in the cytosol. Glycerol-3-phosphate dehydrogenase (menaquinone-8), encoded by WP_010768192.1.
- L-Lactate + Ubiquinone-8 => Pyruvate + Ubiquinol-8 in the cytosol. L-Lactate dehydrogenase (ubiquinone) (EC 1.1.2.3), encoded by WP_010769377.1 and WP_010769378.1 and WP_010769379.1.
- H2O + Pyruvate + Ubiquinone-8 => Acetate + CO2 + Ubiquinol-8 in the cytosol. Pyruvate oxidase, encoded by WP_010766818.1.
- L-Lactate + Menaquinone 8 => Menaquinol 8 + Pyruvate in the cytosol. L-Lactate dehydrogenase (menaquinone) (EC 1.1.2.3), encoded by WP_010769377.1 and WP_010769378.1 and WP_010769379.1.
- H+ + NADPH + Ubiquinone-8 => NADP+ + Ubiquinol-8 in the cytosol. NADPH Quinone Reductase (Ubiquinone-8), encoded by WP_010769610.1.
- H+ + NADPH + Ubiquinone => NADP+ + Ubiquinol in the cytosol. QRr, encoded by WP_010769408.1.
- FADH2 + Ubiquinone-8 => FAD + Ubiquinol-8 in the cytosol. Succinate dehyrdogenase, no gene assigned.
- Ubiquinol-8 [cytosol] + Tetrathionate [periplasm] => Ubiquinone-8 [cytosol] + 2 H+ [periplasm] + 2 Thiosulfate [periplasm]. Tetrathionate Dehydrogenase ubiquinone 8  periplasm, no gene assigned.
- 2-Demethylmenaquinol 8 [cytosol] + 2 H+ [periplasm] + Thiosulfate [periplasm] => 2-Demethylmenaquinone 8 [cytosol] + 2 H+ [cytosol] + Hydrogen sulfide [periplasm] + Sulfite [periplasm]. Thiosulfate Dehydrogenase Demethylmenaquinol 8  periplasm, no gene assigned.
- 2-Demethylmenaquinone 8 + Glycerol 3-phosphate => 2-Demethylmenaquinol 8 + Dihydroxyacetone phosphate in the cytosol. Glycerol-3-phosphate dehydrogenase (demethylmenaquinone-8) (EC 1.1.99.5), encoded by WP_010768192.1.
- 2-Demethylmenaquinol 8 [cytosol] + Dimethyl sulfoxide [extracellular space] => 2-Demethylmenaquinone 8 [cytosol] + Dimethyl sulfide [extracellular space] + H2O [extracellular space]. Dimethyl sulfoxide reductase (Demethylmenaquinol 8), no gene assigned.
- H+ + NADPH + Oxidized thioredoxin => NADP+ + Reduced thioredoxin in the cytosol. Thioredoxin reductase (NADPH) (EC 1.8.1.9), encoded by WP_010768212.1 or WP_010768432.1 or WP_010769117.1 or WP_010770081.1 or WP_034684633.1.

Genes: WP_010769488.1, WP_010768192.1, WP_010769377.1, WP_010769378.1, WP_010769379.1, WP_010769610.1, WP_010766818.1, WP_010769408.1, WP_010768212.1, WP_010768432.1, WP_010769117.1, WP_010770081.1, WP_034684633.1